AGORA2 Escherichia coli O103H25 str CVM9340: Pentose phosphate pathway
Organism: Escherichia coli O103H25 str CVM9340
31 reactions and 46 genes.

1. 5-dehydro-D-gluconate reductase (5DGLCNR), EC 1.1.1.69
   5-Dehydro-D-gluconate + H+ + NADPH <-> D-gluconate + NADP+  (cytosol)
   Genes: BD78_RS19500 or WP_000998695.1
   MetaNetX MNXR7181

2. Gluconate dehydratase (GLCND), EC 4.2.1.39
   D-gluconate -> 2-Dehydro-3-deoxy-D-gluconate + H2O  (cytosol)
   Genes: WP_001273771.1
   MetaNetX MNXR7637

3. gluconokinase (GNK), EC 2.7.1.12
   ATP + D-gluconate -> 6-Phospho-D-gluconate + ADP + H+  (cytosol)
   Genes: (BD78_RS24085 or WP_000108324.1 or BD78_RS19510) or (BD78_RS24085 or WP_000108324.1 or BD78_RS19510)
   Rhea 19436; KEGG R01737; MetaNetX MNXR100390

4. 6-phosphogluconate dehydratase (EDD), EC 4.2.1.12
   6-Phospho-D-gluconate -> 2-Dehydro-3-deoxy-D-gluconate 6-phosphate + H2O  (cytosol)
   Genes: 1165940.3.3312_2.peg
   MetaNetX MNXR1874

5. 2-dehydro-3-deoxy-phosphogluconate aldolase (EDA), EC 4.1.2.14
   2-Dehydro-3-deoxy-D-gluconate 6-phosphate -> Glyceraldehyde 3-phosphate + Pyruvate  (cytosol)

6. 2-Deoxy-D-ribose-5-phosphate acetaldehyde-lyase (DRPAr), EC 4.1.2.4
   2-deoxy-D-ribose 5-phosphate(2-) <-> Acetaldehyde + Glyceraldehyde 3-phosphate  (cytosol)
   Genes: BD78_RS10185
   MetaNetX MNXR50871

7. Transaldolase (TALA), EC 2.2.1.2
   Glyceraldehyde 3-phosphate + Sedoheptulose 7-phosphate <-> D-Erythrose 4-phosphate + D-Fructose 6-phosphate  (cytosol)
   Genes: 1165940.3.2934_41.peg or 1165940.3.3837_41.peg
   KEGG R01827; MetaNetX MNXR104715

8. Sedoheptulose 1,7-bisphosphate D-glyceraldehyde-3-phosphate-lyase (FBA3), EC 4.1.2.13
   Sedoheptulose 1,7-bisphosphate <-> Dihydroxyacetone phosphate + D-Erythrose 4-phosphate  (cytosol)
   Genes: BD78_RS13410 or BD78_RS16975
   MetaNetX MNXR2186

9. Transketolase (TKT2), EC 2.2.1.1
   D-Erythrose 4-phosphate + D-xylulose 5-phosphate(2-) <-> D-Fructose 6-phosphate + Glyceraldehyde 3-phosphate  (cytosol)
   Genes: 1165940.3.2485_42.peg or 1165940.3.3836_42.peg
   KEGG R01830; MetaNetX MNXR104869

10. D-xylulose-5-phosphate:thiamin diphosphate glycolaldehydetransferase (TDPGAT)
   H+ + Thiamine diphosphate + D-xylulose 5-phosphate(2-) <-> alpha,beta-Dihydroxyethyl-ThDP + Glyceraldehyde 3-phosphate  (cytosol)
   Genes: WP_000006806.1

11. Transketolase (TKT1), EC 2.2.1.1
   alpha-D-Ribose 5-phosphate + D-xylulose 5-phosphate(2-) <-> Glyceraldehyde 3-phosphate + Sedoheptulose 7-phosphate  (cytosol)
   Genes: 1165940.3.2485_42.peg or 1165940.3.3836_42.peg
   MetaNetX MNXR104868

12. ATPSedoheptulose 7-phosphate 1-phosphotransferase (PFK_3), EC 2.7.1.11
   ATP + Sedoheptulose 7-phosphate -> ADP + H+ + Sedoheptulose 1,7-bisphosphate  (cytosol)
   Genes: BD78_RS04385
   MetaNetX MNXR4174

13. Phosphogluconate Dehydrogenase (GND), EC 1.1.1.351, 1.1.1.44
   6-Phospho-D-gluconate + NADP+ -> CO2 + NADPH + D-ribulose 5-phosphate(2-)  (cytosol)
   Genes: 1165940.3.1650_18.peg
   Rhea 10119; KEGG R01528; MetaNetX MNXR100389

14. Ribulose 5-Phosphate 3-Epimerase (RPE), EC 5.1.3.1
   D-ribulose 5-phosphate(2-) <-> D-xylulose 5-phosphate(2-)  (cytosol)
   Genes: BD78_RS17645 or WP_001062775.1 or BD78_RS15750 or WP_000816280.1
   KEGG R01529; MetaNetX MNXR104083

15. Ribose-5-Phosphate Isomerase (RPI), EC 5.3.1.6
   alpha-D-Ribose 5-phosphate <-> D-ribulose 5-phosphate(2-)  (cytosol)
   Genes: 1165940.3.1081_40.peg or 1165940.3.1617_40.peg
   MetaNetX MNXR104084

16. Deoxyribokinase (DRBK), EC 2.7.1.15
   ATP + 2-deoxy-D-ribose -> 2-deoxy-D-ribose 5-phosphate(2-) + ADP + H+  (cytosol)
   Genes: BD78_RS07720 or WP_000196715.1 or WP_001300603.1
   Rhea 30874; KEGG R02750; MetaNetX MNXR97781

17. 2-Deoxy-D-Ribose 1-Phosphate 1, 5-Phosphomutase Ec:5.4.2.7 (r0570)
   2-Deoxy-D-ribose 1-phosphate <-> 2-deoxy-D-ribose 5-phosphate(2-)  (cytosol)
   Genes: (WP_000816471.1 or WP_000090616.1 or BD78_RS10175) or BD78_RS03755
   MetaNetX MNXR4396

18. glucose 6-phosphate dehydrogenase (G6PDH2)
   D-Glucose 6-phosphate + NADP+ -> 6-phospho-D-glucono-1,5-lactone + H+ + NADPH  (cytosol)
   Genes: BD78_RS09365 or WP_000301727.1

19. 6-Phosphogluconolactonase (PGL), EC 3.1.1.31
   6-phospho-D-glucono-1,5-lactone + H2O -> 6-Phospho-D-gluconate + H+  (cytosol)
   Genes: 1165940.3.2969_32.peg
   Rhea 12559; KEGG R02035; MetaNetX MNXR102539

20. Glucose dehydrogenase (ubiquinone-8 as acceptor), periplasmatic (GLCDepp)
   D-glucose [periplasm] + H2O [periplasm] + Ubiquinone-8 [cytosol] -> D-gluconate [periplasm] + H+ [periplasm] + Ubiquinol-8 [cytosol]

21. beta-D-Glucose:quinone 1-oxoreductase (menaquinone) (GNOXmq)
   beta D-glucose + Menaquinone 8 <-> Gluconolactone + Menaquinol 8  (cytosol)
   Genes: 1165940.3.3248_17.peg

22. beta-D-Glucose:quinone 1-oxoreductase (ubiquinone), irreversible (GNOXuqi)
   beta D-glucose + Ubiquinone-8 -> Gluconolactone + Ubiquinol-8  (cytosol)
   Genes: 1165940.3.3248_17.peg

23. ATP:Sedoheptulose 1-Phosphotransferase (HMR_9800), EC 2.7.1.3
   Sedoheptulose + ATP <-> Sedoheptulose 1-phosphate + ADP + H+  (cytosol)
   Genes: BD78_RS03955
   KEGG R03819

24. L-idonate 5-dehydrogenase (IDOND), EC 1.1.1.264
   5-Dehydro-D-gluconate + H+ + NADH <-> L-Idonate + NAD+  (cytosol)
   Genes: (WP_001197416.1 or BD78_RS19505) or (WP_001197416.1 or BD78_RS19505)
   MetaNetX MNXR21918

25. L-indonate 5-dehydrogenase (NADP) (IDOND2), EC 1.1.1.264
   5-Dehydro-D-gluconate + H+ + NADPH -> L-Idonate + NADP+  (cytosol)
   Genes: (WP_001197416.1 or BD78_RS19505) or (BD78_RS19505 or WP_001197416.1)
   MetaNetX MNXR6719

26. Phosphopentomutase (PPM), EC 5.4.2.-, 5.4.2.2, 5.4.2.7
   alpha-D-Ribose 1-phosphate <-> alpha-D-Ribose 5-phosphate  (cytosol)
   Genes: (BD78_RS10175 or WP_000090616.1 or WP_000816471.1) or (BD78_RS04810 or WP_000775779.1) or BD78_RS03755
   MetaNetX MNXR103115

27. Phosphoribosylpyrophosphate Synthetase (PRPPS), EC 2.7.6.1
   ATP + alpha-D-Ribose 5-phosphate <-> AMP + H+ + 5-Phospho-alpha-D-ribose 1-diphosphate  (cytosol)
   Genes: BD78_RS00750 or WP_001298109.1
   MetaNetX MNXR103215

28. Ribokinase (RBK), EC 2.7.1.15
   ATP + D-ribose -> ADP + H+ + alpha-D-Ribose 5-phosphate  (cytosol)
   Genes: BD78_RS07720 or WP_001300603.1 or WP_000196715.1
   MetaNetX MNXR103431

29. D-Ribulokinase (RBK_D), EC 2.7.1.47
   ATP + D-ribulose -> ADP + H+ + D-ribulose 5-phosphate(2-)  (cytosol)
   Genes: (BD78_RS13070 or WP_000951795.1) or (BD78_RS16940 or WP_001195623.1)

30. L-ribulokinase (L-ribulose) (RBK_L1), EC 2.7.1.16
   ATP + L-Ribulose -> ADP + H+ + L-Ribulose 5-phosphate  (cytosol)
   Genes: BD78_RS13070 or WP_000951795.1
   MetaNetX MNXR5448

31. Xylulokinase (XYLK), EC 2.7.1.17
   ATP + D-xylulose -> ADP + H+ + D-xylulose 5-phosphate(2-)  (cytosol)
   Genes: BD78_RS13685
   KEGG R01639; MetaNetX MNXR105255